One subsystem of Unconfirmed_Organism:_Genus_species_SEED_model (diCenzo-GC/M14_genome_analyses), a genome-scale metabolic model of an organism or community that the file does not name: 5 reactions and 16 genes.
The model file names no subsystems; reactions are grouped by the subsystem or pathway that their identifiers have in BiGG, VMH, KEGG or MetaCyc, so a group may be only a fragment of its pathway.

- NADH + H+ + 2 NO ⇌ H2O + NAD + Nitrous oxide in the cytosol_0. nitrous oxide NAD plus oxidoreductase (EC 1.7.1.14), encoded by BLJAPNOD_04247 or BLJAPNOD_04246.
- H2O + NO + Oxidized azurin ⇌ 2 H+ + Nitrite + Reduced azurin in the cytosol_0. nitric oxide oxidized azurin oxidoreductase (EC 1.7.2.1), encoded by CDS_1109 or CDS_5127 or CDS_4163 or CDS_5162 or BLJAPNOD_05206 or BLJAPNOD_04237.
- 3 NADH + 5 H+ + Nitrite → 2 H2O + 3 NAD + NH3 in the cytosol_0. ammonium-hydroxide:NADP+ oxidoreductase (EC 1.6.6.-, 1.7.1.15, 1.7.1.4), encoded by BLJAPNOD_04227 and BLJAPNOD_04228 and BLJAPNOD_04229.
- 3 NADPH + 5 H+ + Nitrite → 2 H2O + 3 NADP + NH3 in the cytosol_0. Nitrite reductase NADPH (EC 1.7.1.4), encoded by BLJAPNOD_04229 or BLJAPNOD_04228.
- H+ + H2CO3 ⇌ H2O + CO2 in the cytosol_0. carbonate hydro lyase carbon dioxide forming (EC 4.2.1.1), encoded by (CDS_5501 or CDS_5472) or (BLJAPNOD_05583 or BLJAPNOD_05554 or BLJAPNOD_00658).

Genes: BLJAPNOD_04247, BLJAPNOD_04246, BLJAPNOD_04227, BLJAPNOD_04228, BLJAPNOD_04229, CDS_1109, CDS_5127, CDS_4163, CDS_5162, BLJAPNOD_05206, BLJAPNOD_04237, CDS_5501, CDS_5472, BLJAPNOD_05583, BLJAPNOD_05554, BLJAPNOD_00658

Subsystem: Nitrogen metabolism